ecModel_batch (SysBioChalmers/EnzymeConstrained_humanModels): Transport reactions (part 11 of 14)
Organism: Homo sapiens
3270 reactions and 357 genes.

- ADP [mitochondria] + dTDP [cytosol] -> ADP [cytosol] + dTDP [mitochondria]. HMR_7816, encoded by SLC25A19.
- dTDP [mitochondria] + dTTP [cytosol] -> dTDP [cytosol] + dTTP [mitochondria]. HMR_7836, encoded by SLC25A19.
- dGDP [mitochondria] + dTDP [cytosol] -> dGDP [cytosol] + dTDP [mitochondria]. (reversible), encoded by SLC25A19.
- dATP [cytosol] + dTDP [mitochondria] -> dATP [mitochondria] + dTDP [cytosol]. HMR_7848, encoded by SLC25A19.
- dADP [mitochondria] + dTDP [cytosol] -> dADP [cytosol] + dTDP [mitochondria]. (reversible), encoded by SLC25A19.
- dGTP [cytosol] + dTDP [mitochondria] -> dGTP [mitochondria] + dTDP [cytosol]. HMR_7850, encoded by SLC25A19.
- dCDP [mitochondria] + dTDP [cytosol] -> dCDP [cytosol] + dTDP [mitochondria]. (reversible), encoded by SLC25A19.
- dCTP [cytosol] + dUDP [mitochondria] -> dCTP [mitochondria] + dUDP [cytosol]. HMR_7842, encoded by SLC25A19.
- dGDP [mitochondria] + dUDP [cytosol] -> dGDP [cytosol] + dUDP [mitochondria]. (reversible), encoded by SLC25A19.
- dGTP [cytosol] + dUDP [mitochondria] -> dGTP [mitochondria] + dUDP [cytosol]. HMR_7849, encoded by SLC25A19.
- dATP [cytosol] + dGDP [mitochondria] -> dATP [mitochondria] + dGDP [cytosol]. HMR_7853, encoded by SLC25A19.
- 3-carboxy-alpha-chromanol [cytosol] -> 3-carboxy-alpha-chromanol [mitochondria]. HMR_6438, no gene assigned.
- 3-carboxy-alpha-chromanol [mitochondria] -> 3-carboxy-alpha-chromanol [cytosol]. (reversible), no gene assigned.
- all-trans-decaprenyl-diphosphate [cytosol] -> all-trans-decaprenyl-diphosphate [mitochondria]. HMR_6902, no gene assigned.
- all-trans-decaprenyl-diphosphate [mitochondria] -> all-trans-decaprenyl-diphosphate [cytosol]. (reversible), no gene assigned.
- acetaldehyde [cytosol] -> acetaldehyde [mitochondria]. HMR_8356, no gene assigned.
- acetaldehyde [mitochondria] -> acetaldehyde [cytosol]. (reversible), no gene assigned.
- dimethylglycine [cytosol] -> dimethylglycine [mitochondria]. HMR_8438, no gene assigned.
- dimethylglycine [mitochondria] -> dimethylglycine [cytosol]. (reversible), no gene assigned.
- lactaldehyde [cytosol] -> lactaldehyde [mitochondria]. HMR 8505, no gene assigned.
- lactaldehyde [mitochondria] -> lactaldehyde [cytosol]. (reversible), no gene assigned.
- (R)-S-lactoylglutathione [cytosol] -> (R)-S-lactoylglutathione [mitochondria]. HMR 8510, no gene assigned.
- (R)-S-lactoylglutathione [mitochondria] -> (R)-S-lactoylglutathione [cytosol]. (reversible), no gene assigned.
- indole-3-acetaldehyde [cytosol] -> indole-3-acetaldehyde [mitochondria]. HMR_8562, no gene assigned.
- indole-3-acetaldehyde [mitochondria] -> indole-3-acetaldehyde [cytosol]. (reversible), no gene assigned.
- hydroxypyruvate [cytosol] -> hydroxypyruvate [mitochondria]. HMR 8776, no gene assigned.
- hydroxypyruvate [mitochondria] -> hydroxypyruvate [cytosol]. (reversible), no gene assigned.
- leukotriene B4 [cytosol] -> leukotriene B4 [peroxisome]. HMR 1104, no gene assigned.
- leukotriene B4 [peroxisome] -> leukotriene B4 [cytosol]. (reversible), no gene assigned.
- leukotriene B4 [cytosol] -> leukotriene B4 [endoplasmic reticulum]. HMR_8915, no gene assigned.
- leukotriene B4 [endoplasmic reticulum] -> leukotriene B4 [cytosol]. (reversible), no gene assigned.
- (R)-mevalonate [cytosol] -> (R)-mevalonate [peroxisome]. HMR_1443, encoded by SLC16A1.
- (R)-mevalonate [peroxisome] -> (R)-mevalonate [cytosol]. (reversible), encoded by SLC16A1.
- (6Z,9Z,12Z,15Z,18Z)-tetracosapentaenoyl-CoA [cytosol] -> (6Z,9Z,12Z,15Z,18Z)-tetracosapentaenoyl-CoA [peroxisome]. HMR_2407, encoded by ABCD1.
- (6Z,9Z,12Z,15Z,18Z)-tetracosapentaenoyl-CoA [peroxisome] -> (6Z,9Z,12Z,15Z,18Z)-tetracosapentaenoyl-CoA [cytosol]. (reversible), encoded by ABCD1.
- (6Z,9Z,12Z,15Z,18Z,21Z)-tetracosahexaenoyl-CoA [cytosol] -> (6Z,9Z,12Z,15Z,18Z,21Z)-tetracosahexaenoyl-CoA [peroxisome]. HMR_2509, encoded by ABCD1.
- (6Z,9Z,12Z,15Z,18Z,21Z)-tetracosahexaenoyl-CoA [peroxisome] -> (6Z,9Z,12Z,15Z,18Z,21Z)-tetracosahexaenoyl-CoA [cytosol]. (reversible), encoded by ABCD1.
- ATP [cytosol] + H2O [cytosol] + propanoyl-CoA [cytosol] -> ADP [cytosol] + H+ [cytosol] + Pi [cytosol] + propanoyl-CoA [peroxisome]. HMR_3008, encoded by IDH3G or ABCD1 or SLC6A8 or SSR4 or BCAP31 or PLXNB3 or L1CAM.
- propanoyl-CoA [peroxisome] -> propanoyl-CoA [cytosol]. (reversible), no gene assigned.
- propanoyl-CoA [cytosol] -> propanoyl-CoA [peroxisome]. HMR_5362, no gene assigned.
- tricosanoyl-CoA [cytosol] -> tricosanoyl-CoA [peroxisome]. HMR 3018, encoded by ABCD1.
- tricosanoyl-CoA [peroxisome] -> tricosanoyl-CoA [cytosol]. (reversible), encoded by ABCD1.
- 12,15,18,21-tetracosatetraenoyl-CoA [cytosol] -> 12,15,18,21-tetracosatetraenoyl-CoA [peroxisome]. HMR 3021, encoded by ABCD1.
- 12,15,18,21-tetracosatetraenoyl-CoA [peroxisome] -> 12,15,18,21-tetracosatetraenoyl-CoA [cytosol]. (reversible), encoded by ABCD1.
- hexacosanoyl-CoA [cytosol] -> hexacosanoyl-CoA [peroxisome]. HMR_3022, encoded by ABCD1.
- hexacosanoyl-CoA [peroxisome] -> hexacosanoyl-CoA [cytosol]. (reversible), encoded by ABCD1.
- (9Z,12Z,15Z,18Z,21Z)-tetracosapentaenoyl-CoA [cytosol] -> (9Z,12Z,15Z,18Z,21Z)-tetracosapentaenoyl-CoA [peroxisome]. HMR_3024, encoded by ABCD1.
- (9Z,12Z,15Z,18Z,21Z)-tetracosapentaenoyl-CoA [peroxisome] -> (9Z,12Z,15Z,18Z,21Z)-tetracosapentaenoyl-CoA [cytosol]. (reversible), encoded by ABCD1.
- (9Z,12Z,15Z,18Z)-tetracosatetraenoyl-CoA [cytosol] -> (9Z,12Z,15Z,18Z)-tetracosatetraenoyl-CoA [peroxisome]. HMR_3025, encoded by ABCD1.
- (9Z,12Z,15Z,18Z)-tetracosatetraenoyl-CoA [peroxisome] -> (9Z,12Z,15Z,18Z)-tetracosatetraenoyl-CoA [cytosol]. (reversible), encoded by ABCD1.
- DHAP [cytosol] -> DHAP [peroxisome]. HMR_4393, no gene assigned.
- DHAP [peroxisome] -> DHAP [cytosol]. (reversible), no gene assigned.
- acylglycerone-phosphate [cytosol] -> acylglycerone-phosphate [peroxisome]. HMR_7590, no gene assigned.
- acylglycerone-phosphate [peroxisome] -> acylglycerone-phosphate [cytosol]. (reversible), no gene assigned.
- alkyl-glycerone-3-phosphate [cytosol] -> alkyl-glycerone-3-phosphate [peroxisome]. HMR_7596, no gene assigned.
- alkyl-glycerone-3-phosphate [peroxisome] -> alkyl-glycerone-3-phosphate [cytosol]. (reversible), no gene assigned.
- deamido-NAD [cytosol] -> deamido-NAD [nucleus]. HMR_4274, no gene assigned.
- deamido-NAD [nucleus] -> deamido-NAD [cytosol]. (reversible), no gene assigned.
- CMP-N-acetylneuraminate [cytosol] -> CMP-N-acetylneuraminate [nucleus]. HMR_4535, encoded by SLC35A1.
- CMP-N-acetylneuraminate [nucleus] -> CMP-N-acetylneuraminate [cytosol]. (reversible), encoded by SLC35A1.
- CMP [Golgi apparatus] + CMP-N-acetylneuraminate [cytosol] -> CMP [cytosol] + CMP-N-acetylneuraminate [Golgi apparatus]. HMR_7693, encoded by SLC35A1.
- CMP [cytosol] + CMP-N-acetylneuraminate [Golgi apparatus] -> CMP [Golgi apparatus] + CMP-N-acetylneuraminate [cytosol]. (reversible), encoded by SLC35A1.
- thioredoxin [cytosol] -> thioredoxin [nucleus]. HMR 6617, no gene assigned.
- thioredoxin [nucleus] -> thioredoxin [cytosol]. (reversible), no gene assigned.
- oxidized thioredoxin [cytosol] -> oxidized thioredoxin [nucleus]. HMR 6619, no gene assigned.
- oxidized thioredoxin [nucleus] -> oxidized thioredoxin [cytosol]. (reversible), no gene assigned.
- 5-pp-inspP5 [cytosol] -> 5-pp-inspP5 [nucleus]. HMR_7653, no gene assigned.
- 5-pp-inspP5 [nucleus] -> 5-pp-inspP5 [cytosol]. (reversible), no gene assigned.
- biocytin [cytosol] -> biocytin [nucleus]. HMR_7664, no gene assigned.
- biocytin [nucleus] -> biocytin [cytosol]. (reversible), no gene assigned.
- [protein]-L-lysine [cytosol] -> [protein]-L-lysine [nucleus]. HMR_8024, no gene assigned.
- [protein]-L-lysine [nucleus] -> [protein]-L-lysine [cytosol]. (reversible), no gene assigned.
- cGMP [cytosol] -> cGMP [nucleus]. HMR_8082, no gene assigned.
- cGMP [nucleus] -> cGMP [cytosol]. (reversible), no gene assigned.
- cGMP [cytosol] -> cGMP [Golgi apparatus]. HMR 8084, no gene assigned.
- cGMP [Golgi apparatus] -> cGMP [cytosol]. (reversible), no gene assigned.
- 1-phosphatidyl-1D-myo-inositol-4-phosphate [cytosol] -> 1-phosphatidyl-1D-myo-inositol-4-phosphate [nucleus]. HMR_8838, no gene assigned.
- 1-phosphatidyl-1D-myo-inositol-4-phosphate [nucleus] -> 1-phosphatidyl-1D-myo-inositol-4-phosphate [cytosol]. (reversible), no gene assigned.
- 1D-myo-inositol-1,3,4,6-tetrakisphosphate [cytosol] -> 1D-myo-inositol-1,3,4,6-tetrakisphosphate [nucleus]. HMR_8840, no gene assigned.
- 1D-myo-inositol-1,3,4,6-tetrakisphosphate [nucleus] -> 1D-myo-inositol-1,3,4,6-tetrakisphosphate [cytosol]. (reversible), no gene assigned.
- 1D-myo-inositol-bisdiphosphate-tetrakisphosphate [cytosol] -> 1D-myo-inositol-bisdiphosphate-tetrakisphosphate [nucleus]. HMR_8844, no gene assigned.
- 1D-myo-inositol-bisdiphosphate-tetrakisphosphate [nucleus] -> 1D-myo-inositol-bisdiphosphate-tetrakisphosphate [cytosol]. (reversible), no gene assigned.
- psychosine [cytosol] -> psychosine [lysosome]. HMR 0913, no gene assigned.
- psychosine [lysosome] -> psychosine [cytosol]. (reversible), no gene assigned.
- PAPS [cytosol] -> PAPS [lysosome]. HMR_0929, no gene assigned.
- PAPS [lysosome] -> PAPS [cytosol]. (reversible), no gene assigned.
- PAPS [cytosol] -> PAPS [Golgi apparatus]. HMR_7740, encoded by SLC35B2.
- PAPS [Golgi apparatus] -> PAPS [cytosol]. (reversible), encoded by SLC35B2.
- H+ [cytosol] + N-acetylneuraminate [cytosol] -> H+ [lysosome] + N-acetylneuraminate [lysosome]. HMR_7196, encoded by SLC17A5.
- H+ [lysosome] + N-acetylneuraminate [lysosome] -> H+ [cytosol] + N-acetylneuraminate [cytosol]. (reversible), encoded by SLC17A5.
- hyaluronate [extracellular] -> hyaluronate [lysosome]. HMR_7570, no gene assigned.
- UMP [cytosol] -> UMP [lysosome]. HMR 7715, no gene assigned.
- UMP [lysosome] -> UMP [cytosol]. (reversible), no gene assigned.
- UDP-galactose [Golgi apparatus] + UMP [cytosol] -> UDP-galactose [cytosol] + UMP [Golgi apparatus]. (reversible), encoded by SLC35A3 or SLC35D2 or SLC35B4.
- UDP-galactose [cytosol] + UMP [Golgi apparatus] -> UDP-galactose [Golgi apparatus] + UMP [cytosol]. HMR_0918, encoded by SLC35A3 or SLC35D2 or SLC35B4.
- UDP-glucuronate [Golgi apparatus] + UMP [cytosol] -> UDP-glucuronate [cytosol] + UMP [Golgi apparatus]. (reversible), no gene assigned.
- UDP-glucuronate [cytosol] + UMP [Golgi apparatus] -> UDP-glucuronate [Golgi apparatus] + UMP [cytosol]. HMR_7204, no gene assigned.
- UDP-N-acetyl-D-galactosamine [Golgi apparatus] + UMP [cytosol] -> UDP-N-acetyl-D-galactosamine [cytosol] + UMP [Golgi apparatus]. (reversible), encoded by SLC35A2.
- UDP-N-acetyl-D-galactosamine [cytosol] + UMP [Golgi apparatus] -> UDP-N-acetyl-D-galactosamine [Golgi apparatus] + UMP [cytosol]. HMR_7433, encoded by SLC35A2.
- UDP-N-acetylglucosamine [Golgi apparatus] + UMP [cytosol] -> UDP-N-acetylglucosamine [cytosol] + UMP [Golgi apparatus]. (reversible), encoded by SLC35D2.
- UDP-N-acetylglucosamine [cytosol] + UMP [Golgi apparatus] -> UDP-N-acetylglucosamine [Golgi apparatus] + UMP [cytosol]. HMR_7434, encoded by SLC35D2.
- UDP-glucose [endoplasmic reticulum] + UMP [cytosol] -> UDP-glucose [cytosol] + UMP [endoplasmic reticulum]. (reversible), no gene assigned.
- UDP-glucose [cytosol] + UMP [endoplasmic reticulum] -> UDP-glucose [endoplasmic reticulum] + UMP [cytosol]. HMR_4879, no gene assigned.
- UDP-glucuronate [endoplasmic reticulum] + UMP [cytosol] -> UDP-glucuronate [cytosol] + UMP [endoplasmic reticulum]. (reversible), encoded by SLC35D1.
- UDP-glucuronate [cytosol] + UMP [endoplasmic reticulum] -> UDP-glucuronate [endoplasmic reticulum] + UMP [cytosol]. HMR_4880, encoded by SLC35D1.
- UDP-glucuronate [cytosol] + UDP-N-acetylglucosamine [cytosol] + 4027.52 prot_O00219 [extracellular] -> 2 H+ [cytosol] + hyaluronan biosynthesis, precursor 1 [extracellular] + 2 UDP [cytosol]. (No1), encoded by HAS3.
- hyaluronan biosynthesis, precursor 1 [extracellular] + UDP-glucuronate [cytosol] + UDP-N-acetylglucosamine [cytosol] + 4027.52 prot_O00219 [extracellular] -> 2 H+ [cytosol] + hyaluronate [extracellular] + 2 UDP [cytosol]. (No1), encoded by HAS3.
- UDP-N-acetylglucosamine [cytosol] + UMP [endoplasmic reticulum] -> UDP-N-acetylglucosamine [endoplasmic reticulum] + UMP [cytosol]. HMR_4881, encoded by SLC35D2.
- UDP-galactose [cytosol] + UMP [endoplasmic reticulum] -> UDP-galactose [endoplasmic reticulum] + UMP [cytosol]. HMR 6385, encoded by SLC35A2.
- dTMP [cytosol] -> dTMP [lysosome]. HMR 7724, no gene assigned.
- dTMP [lysosome] -> dTMP [cytosol]. (reversible), no gene assigned.
- GMP [cytosol] -> GMP [lysosome]. HMR 7727, no gene assigned.
- GMP [lysosome] -> GMP [cytosol]. (reversible), no gene assigned.
- GDP-L-fucose [Golgi apparatus] + GMP [cytosol] -> GDP-L-fucose [cytosol] + GMP [Golgi apparatus]. (reversible), encoded by SLC35C1.
- GDP-L-fucose [cytosol] + GMP [Golgi apparatus] -> GDP-L-fucose [Golgi apparatus] + GMP [cytosol]. HMR_7733, encoded by SLC35C1.
- alpha-GalNAc-globoside [cytosol] -> alpha-GalNAc-globoside [lysosome]. HMR_8200, no gene assigned.
- alpha-GalNAc-globoside [lysosome] -> alpha-GalNAc-globoside [cytosol]. (reversible), no gene assigned.
- alpha-GalNAc-globoside [cytosol] -> alpha-GalNAc-globoside [Golgi apparatus]. HMR_8199, no gene assigned.
- alpha-GalNAc-globoside [Golgi apparatus] -> alpha-GalNAc-globoside [cytosol]. (reversible), no gene assigned.
- sulfatide galactocerebroside [cytosol] -> sulfatide galactocerebroside [lysosome]. HMR_8208, no gene assigned.
- sulfatide galactocerebroside [lysosome] -> sulfatide galactocerebroside [cytosol]. (reversible), no gene assigned.
- sulfatide galactocerebroside [cytosol] -> sulfatide galactocerebroside [Golgi apparatus]. HMR_8207, no gene assigned.
- sulfatide galactocerebroside [Golgi apparatus] -> sulfatide galactocerebroside [cytosol]. (reversible), no gene assigned.
- digalactosylceramide [cytosol] -> digalactosylceramide [lysosome]. HMR_8216, no gene assigned.
- digalactosylceramide [lysosome] -> digalactosylceramide [cytosol]. (reversible), no gene assigned.
- maltotriose [cytosol] -> maltotriose [lysosome]. HMR 8590, no gene assigned.
- maltotriose [lysosome] -> maltotriose [cytosol]. (reversible), no gene assigned.
- glucuronate [cytosol] + H+ [cytosol] -> glucuronate [lysosome] + H+ [lysosome]. HMR_8887, encoded by SLC17A5.
- glucuronate [lysosome] + H+ [lysosome] -> glucuronate [cytosol] + H+ [cytosol]. (reversible), encoded by SLC17A5.
- H+ [cytosol] + L-iduronic acid [cytosol] -> H+ [lysosome] + L-iduronic acid [lysosome]. HMR_8908, encoded by SLC17A5.
- H+ [lysosome] + L-iduronic acid [lysosome] -> H+ [cytosol] + L-iduronic acid [cytosol]. (reversible), encoded by SLC17A5.
- [protein]-L-serine [lysosome] -> [protein]-L-serine [endoplasmic reticulum]. HMR 7198, no gene assigned.
- [protein]-L-serine [endoplasmic reticulum] -> [protein]-L-serine [lysosome]. (reversible), no gene assigned.
- [protein]-L-serine [lysosome] -> [protein]-L-serine [Golgi apparatus]. (reversible), no gene assigned.
- [protein]-L-serine [Golgi apparatus] -> [protein]-L-serine [lysosome]. HMR 7432, no gene assigned.
- [protein]-L-asparagine [lysosome] -> [protein]-L-asparagine [endoplasmic reticulum]. HMR_7284, no gene assigned.
- [protein]-L-asparagine [endoplasmic reticulum] -> [protein]-L-asparagine [lysosome]. (reversible), no gene assigned.
- ceramide pool [cytosol] -> ceramide pool [Golgi apparatus]. HMR_0731, encoded by CERT1.
- cAMP [cytosol] -> cAMP [Golgi apparatus]. HMR 8086, no gene assigned.
- cAMP [Golgi apparatus] -> cAMP [cytosol]. (reversible), no gene assigned.
- N-acetylgalactosamine [cytosol] -> N-acetylgalactosamine [Golgi apparatus]. HMR_8193, no gene assigned.
- N-acetylgalactosamine [Golgi apparatus] -> N-acetylgalactosamine [cytosol]. (reversible), no gene assigned.
- thromboxane B2 [cytosol] -> thromboxane B2 [endoplasmic reticulum]. HMR 1316, no gene assigned.
- thromboxane B2 [endoplasmic reticulum] -> thromboxane B2 [cytosol]. (reversible), no gene assigned.
- 7alpha-hydroxycholest-4-en-3-one [cytosol] -> 7alpha-hydroxycholest-4-en-3-one [endoplasmic reticulum]. HMR_1672, no gene assigned.
- 7alpha-hydroxycholest-4-en-3-one [endoplasmic reticulum] -> 7alpha-hydroxycholest-4-en-3-one [cytosol]. (reversible), no gene assigned.
- 7alpha-hydroxycholest-4-en-3-one [cytosol] + ATP [cytosol] + H2O [cytosol] -> ADP [cytosol] + H+ [cytosol] + Pi [cytosol] + 7alpha-hydroxycholest-4-en-3-one [extracellular]. Transport of 7Alpha-Hydroxycholest-4-En-3-One, Active Transport, encoded by ABCC3.
- bilirubin [cytosol] -> bilirubin [endoplasmic reticulum]. HMR_4765, no gene assigned.
- bilirubin [endoplasmic reticulum] -> bilirubin [cytosol]. (reversible), no gene assigned.
- glucose-6-phosphate [cytosol] + Pi [endoplasmic reticulum] -> glucose-6-phosphate [endoplasmic reticulum] + Pi [cytosol]. HMR_6386, encoded by SLC37A4.
- glucose-6-phosphate [endoplasmic reticulum] + 8.3417e-08 prot_P06744 [extracellular] -> glucose-6-phosphate [cytosol]. (reversible) (No1), encoded by GPI.
- glucose-6-phosphate [cytosol] + 8.3417e-08 prot_P06744 [extracellular] -> glucose-6-phosphate [endoplasmic reticulum]. (No1), encoded by GPI.
- retinol [cytosol] -> retinol [endoplasmic reticulum]. HMR 6629, no gene assigned.
- retinol [endoplasmic reticulum] -> retinol [cytosol]. (reversible), no gene assigned.
- estrone-glucuronide [cytosol] -> estrone-glucuronide [endoplasmic reticulum]. HMR_7963, no gene assigned.
- estrone-glucuronide [endoplasmic reticulum] -> estrone-glucuronide [cytosol]. (reversible), no gene assigned.
- androsterone-glucuronide [cytosol] -> androsterone-glucuronide [endoplasmic reticulum]. HMR_7966, no gene assigned.
- androsterone-glucuronide [endoplasmic reticulum] -> androsterone-glucuronide [cytosol]. (reversible), no gene assigned.
- 16-glucuronide-estriol [cytosol] -> 16-glucuronide-estriol [endoplasmic reticulum]. HMR_7985, no gene assigned.
- 16-glucuronide-estriol [endoplasmic reticulum] -> 16-glucuronide-estriol [cytosol]. (reversible), no gene assigned.
- 5alpha-dihydrotestosterone-glucuronide [cytosol] -> 5alpha-dihydrotestosterone-glucuronide [endoplasmic reticulum]. HMR_7989, no gene assigned.
- 5alpha-dihydrotestosterone-glucuronide [endoplasmic reticulum] -> 5alpha-dihydrotestosterone-glucuronide [cytosol]. (reversible), no gene assigned.
- sphingosine-1-phosphate [cytosol] -> sphingosine-1-phosphate [endoplasmic reticulum]. HMR_8234, no gene assigned.
- sphingosine-1-phosphate [endoplasmic reticulum] -> sphingosine-1-phosphate [cytosol]. (reversible), no gene assigned.
- ATP [cytosol] + H2O [cytosol] + sphingosine-1-phosphate [cytosol] -> ADP [cytosol] + H+ [cytosol] + Pi [cytosol] + sphingosine-1-phosphate [extracellular]. Export Mediated by ATP Binding Cassette (ABC) Transporters (EC 3.6.3.44), encoded by ABCC1 or ABCA1.
- sphinganine-1-phosphate [cytosol] -> sphinganine-1-phosphate [endoplasmic reticulum]. HMR_8239, no gene assigned.
- sphinganine-1-phosphate [endoplasmic reticulum] -> sphinganine-1-phosphate [cytosol]. (reversible), no gene assigned.
- D-glucurono-6,3-lactone [cytosol] -> D-glucurono-6,3-lactone [endoplasmic reticulum]. HMR_8350, no gene assigned.
- D-glucurono-6,3-lactone [endoplasmic reticulum] -> D-glucurono-6,3-lactone [cytosol]. (reversible), no gene assigned.
- androsterone [cytosol] -> androsterone [endoplasmic reticulum]. HMR_8594, no gene assigned.
- androsterone [endoplasmic reticulum] -> androsterone [cytosol]. (reversible), no gene assigned.
- testosterone glucuronide [cytosol] -> testosterone glucuronide [endoplasmic reticulum]. HMR_8851, no gene assigned.
- testosterone glucuronide [endoplasmic reticulum] -> testosterone glucuronide [cytosol]. (reversible), no gene assigned.
- deoxycholoyl-CoA [endoplasmic reticulum] -> deoxycholoyl-CoA [cytosol]. HMR 9716, no gene assigned.
- deoxycholoyl-CoA [cytosol] -> deoxycholoyl-CoA [endoplasmic reticulum]. (reversible), no gene assigned.
- O-acetylcarnitine [cytosol] -> O-acetylcarnitine [mitochondria]. O-Acetylcarnintine Transport into Mitochondria via Diffusion (EC 3.1.3.2), encoded by SLC25A20.
- O-acetylcarnitine [mitochondria] -> O-acetylcarnitine [cytosol]. O-Acetylcarnintine Transport into Mitochondria via Diffusion (reversible) (EC 3.1.3.2), encoded by SLC25A20.
- Na+ [cytosol] + O-acetylcarnitine [cytosol] -> Na+ [extracellular] + O-acetylcarnitine [extracellular]. Transport of O-Acetylcarnitine, encoded by SLC22A5.
- Na+ [extracellular] + O-acetylcarnitine [extracellular] -> Na+ [cytosol] + O-acetylcarnitine [cytosol]. Transport of O-Acetylcarnitine (reversible), encoded by SLC22A5.
- O-acetylcarnitine [cytosol] -> O-acetylcarnitine [peroxisome]. Transport of Acetylcarnitine from Peroxisomes to Cytosol (reversible), encoded by SLC25A20.
- O-acetylcarnitine [peroxisome] -> O-acetylcarnitine [cytosol]. Transport of Acetylcarnitine from Peroxisomes to Cytosol, encoded by SLC25A20.
- bilirubin-bisglucuronoside [cytosol] -> bilirubin-bisglucuronoside [endoplasmic reticulum]. Glucuronidated Compound Transport, no gene assigned.
- bilirubin-bisglucuronoside [endoplasmic reticulum] -> bilirubin-bisglucuronoside [cytosol]. Glucuronidated Compound Transport (reversible), no gene assigned.
- bilirubin-monoglucuronoside [cytosol] -> bilirubin-monoglucuronoside [endoplasmic reticulum]. Glucuronidated Compound Transport, no gene assigned.
- bilirubin-monoglucuronoside [endoplasmic reticulum] -> bilirubin-monoglucuronoside [cytosol]. Glucuronidated Compound Transport (reversible), no gene assigned.
- 4,8-dimethylnonanoylcarnitine [peroxisome] -> 4,8-dimethylnonanoylcarnitine [mitochondria]. Carnitine Transport Peroxisome to Mitochondria, no gene assigned.
- 4,8-dimethylnonanoylcarnitine [mitochondria] -> 4,8-dimethylnonanoylcarnitine [peroxisome]. Carnitine Transport Peroxisome to Mitochondria (reversible), no gene assigned.
- 4,8-dimethylnonanoylcarnitine [peroxisome] -> 4,8-dimethylnonanoylcarnitine [cytosol]. Transport of Dimethylnonanoylcarnitine from Peroxisomes to Cytosol, encoded by SLC25A20.
- 4,8-dimethylnonanoylcarnitine [cytosol] -> 4,8-dimethylnonanoylcarnitine [peroxisome]. Transport of Dimethylnonanoylcarnitine from Peroxisomes to Cytosol (reversible), encoded by SLC25A20.
- glycochenodeoxycholate [extracellular] -> glycochenodeoxycholate [cytosol]. Bile Acid Intracellular Transport (EC 1.14.19.1), no gene assigned.
- glycochenodeoxycholate [cytosol] -> glycochenodeoxycholate [extracellular]. Bile Acid Intracellular Transport (reversible) (EC 1.14.19.1), no gene assigned.
- Phytanate [extracellular] -> Phytanate [cytosol]. Fatty Acid Transport via Diffusion (EC 1.14.99.1), no gene assigned.
- Phytanate [cytosol] -> Phytanate [extracellular]. Fatty Acid Transport via Diffusion (reversible) (EC 1.14.99.1), no gene assigned.
- 2(S)-pristanal [peroxisome] -> 2(S)-pristanal [cytosol]. Transport of Pristanal, Peroxisomal, no gene assigned.
- 2(S)-pristanal [cytosol] -> 2(S)-pristanal [peroxisome]. Transport of Pristanal, Peroxisomal (reversible), no gene assigned.
- Protein-Linked Serine Or Threonine Residue (O-Glycosylation Site) [Golgi apparatus] -> Protein-Linked Serine Or Threonine Residue (O-Glycosylation Site) [lysosome]. Ser/Thr Transport (from Golgi to Lysosome), no gene assigned.
- Protein-Linked Serine Or Threonine Residue (O-Glycosylation Site) [lysosome] -> Protein-Linked Serine Or Threonine Residue (O-Glycosylation Site) [Golgi apparatus]. Ser/Thr Transport (from Golgi to Lysosome) (reversible), no gene assigned.
- cholest-5-ene-3beta,7alpha,24(S)-triol [cytosol] -> cholest-5-ene-3beta,7alpha,24(S)-triol [extracellular]. 24 Trihydroxy Cholesterol Transport (EC 6.2.1.7), no gene assigned.
- cholest-5-ene-3beta,7alpha,24(S)-triol [extracellular] -> cholest-5-ene-3beta,7alpha,24(S)-triol [cytosol]. 24 Trihydroxy Cholesterol Transport (reversible) (EC 6.2.1.7), no gene assigned.
- ATP [cytosol] + decanoic acid [cytosol] + H2O [cytosol] -> ADP [cytosol] + decanoic acid [extracellular] + H+ [cytosol] + Pi [cytosol]. ATP-Binding Cassette (ABC) Tcdb:3.A.1.211.1 (EC 1.3.1.27), encoded by ABCA1.
- decanoic acid -> pmet_HMR_0179 in the extracellular. (arm), encoded by FABP3 or SLC27A1 or FABP5 or SLC27A4 or FABP4.
- 4.6296e-05 prot_P05413 [extracellular] + pmet_HMR_0179 [extracellular] -> decanoic acid [cytosol]. (No1), encoded by FABP3.
- decanoic acid -> pmet_HMR_0179_REV in the cytosol. (reversible) (arm), encoded by FABP3 or SLC27A1 or FABP5 or SLC27A4 or FABP4.
- 4.6296e-05 prot_P05413 [extracellular] + pmet_HMR_0179_REV [cytosol] -> decanoic acid [extracellular]. (reversible) (No1), encoded by FABP3.
- 4.6296e-05 prot_Q6PCB7 [extracellular] + pmet_HMR_0179_REV [cytosol] -> decanoic acid [extracellular]. (reversible) (No2), encoded by SLC27A1.
- 4.6296e-05 prot_Q01469 [extracellular] + pmet_HMR_0179_REV [cytosol] -> decanoic acid [extracellular]. (reversible) (No3), encoded by FABP5.
- 4.6296e-05 prot_Q6P1M0 [extracellular] + pmet_HMR_0179_REV [cytosol] -> decanoic acid [extracellular]. (reversible) (No4), encoded by SLC27A4.
- 4.6296e-05 prot_P15090 [extracellular] + pmet_HMR_0179_REV [cytosol] -> decanoic acid [extracellular]. (reversible) (No5), encoded by FABP4.
- 4.6296e-05 prot_Q6PCB7 [extracellular] + pmet_HMR_0179 [extracellular] -> decanoic acid [cytosol]. (No2), encoded by SLC27A1.
- 4.6296e-05 prot_Q01469 [extracellular] + pmet_HMR_0179 [extracellular] -> decanoic acid [cytosol]. (No3), encoded by FABP5.
- 4.6296e-05 prot_Q6P1M0 [extracellular] + pmet_HMR_0179 [extracellular] -> decanoic acid [cytosol]. (No4), encoded by SLC27A4.
- 4.6296e-05 prot_P15090 [extracellular] + pmet_HMR_0179 [extracellular] -> decanoic acid [cytosol]. (No5), encoded by FABP4.
- ATP [cytosol] + H2O [cytosol] + phytanoyl-CoA [cytosol] -> ADP [cytosol] + H+ [cytosol] + phytanoyl-CoA [peroxisome] + Pi [cytosol]. Transport of Phytanoylcoa from Cytosol to Peroxisomes., encoded by ABCD3.
- phytanoyl-CoA [peroxisome] + 1.4172e-07 prot_P22307 [extracellular] -> phytanoyl-CoA [cytosol]. (reversible) (No1), encoded by SCP2.
- phytanoyl-CoA [cytosol] + 1.4172e-07 prot_P22307 [extracellular] -> phytanoyl-CoA [peroxisome]. (No1), encoded by SCP2.
- farnesyl-PP [cytosol] -> farnesyl-PP [endoplasmic reticulum]. Transport of Farnesyl Diphosphate into the Endoplasmic Reticulum, no gene assigned.
- farnesyl-PP [endoplasmic reticulum] -> farnesyl-PP [cytosol]. Transport of Farnesyl Diphosphate into the Endoplasmic Reticulum (reversible), no gene assigned.
- ATP [cytosol] + H2O [cytosol] + PS-LD pool [cytosol] -> ADP [cytosol] + H+ [cytosol] + Pi [cytosol] + PS-LD pool [extracellular]. Phosphatidylserine Transport by ABCa1, encoded by ABCA1.
- ATP [cytosol] + H2O [cytosol] + PS-LD pool [extracellular] + 2.1786e-06 prot_O60312 [extracellular] -> ADP [cytosol] + H+ [cytosol] + Pi [cytosol] + PS-LD pool [cytosol]. Phosphatidylserine Flippase (No1), encoded by ATP10A.
- ATP [cytosol] + H2O [cytosol] + PS-LD pool [cytosol] + 2.1786e-06 prot_O60312 [extracellular] -> ADP [cytosol] + H+ [cytosol] + Pi [cytosol] + PS-LD pool [mitochondria]. Phosphatidylserine Flippase (No1), encoded by ATP10A.
- hippurate [cytosol] -> hippurate [extracellular]. Transport of Hippurate (Benzoylglycine), Extracellular, no gene assigned.
- hippurate [extracellular] -> hippurate [cytosol]. Transport of Hippurate (Benzoylglycine), Extracellular (reversible), no gene assigned.
- 13(S)-HPODE [cytosol] -> 13(S)-HPODE [extracellular]. Transport of 13(S)-HPODE, Diffusion, no gene assigned.
- 13(S)-HPODE [extracellular] -> 13(S)-HPODE [cytosol]. Transport of 13(S)-HPODE, Diffusion (reversible), no gene assigned.
- 15(S)-HETrE [cytosol] + ATP [cytosol] + H2O [cytosol] -> ADP [cytosol] + H+ [cytosol] + Pi [cytosol] + 15(S)-HETrE [extracellular]. Transport of 15-Hydroxy- (8Z, 11Z, 13E)-Eicosatrienoate, Active Transport, no gene assigned.
- ATP [cytosol] + H2O [cytosol] + 15(S)-HETrE [extracellular] -> pmet_CE2537ABCt [cytosol]. Transport of 15-Hydroxy- (8Z, 11Z, 13E)-Eicosatrienoate, Active (arm), encoded by SLC27A5 or SLC27A1 or SLC27A2 or SLC27A4.
- 0.00017815 prot_Q9Y2P5 [extracellular] + pmet_CE2537ABCt [cytosol] -> 15(S)-HETrE [cytosol] + ADP [cytosol] + H+ [cytosol] + Pi [cytosol]. Transport of 15-Hydroxy- (8Z, 11Z, 13E)-Eicosatrienoate, Active (No1), encoded by SLC27A5.
- 4.6296e-05 prot_Q6PCB7 [extracellular] + pmet_CE2537ABCt [cytosol] -> 15(S)-HETrE [cytosol] + ADP [cytosol] + H+ [cytosol] + Pi [cytosol]. Transport of 15-Hydroxy- (8Z, 11Z, 13E)-Eicosatrienoate, Active (No2), encoded by SLC27A1.
- 0.0095785 prot_O14975 [extracellular] + pmet_CE2537ABCt [cytosol] -> 15(S)-HETrE [cytosol] + ADP [cytosol] + H+ [cytosol] + Pi [cytosol]. Transport of 15-Hydroxy- (8Z, 11Z, 13E)-Eicosatrienoate, Active (No3), encoded by SLC27A2.
- 4.6296e-05 prot_Q6P1M0 [extracellular] + pmet_CE2537ABCt [cytosol] -> 15(S)-HETrE [cytosol] + ADP [cytosol] + H+ [cytosol] + Pi [cytosol]. Transport of 15-Hydroxy- (8Z, 11Z, 13E)-Eicosatrienoate, Active (No4), encoded by SLC27A4.
- homogentisate [cytosol] -> homogentisate [extracellular]. Transport of Homogentisate, no gene assigned.
- homogentisate [extracellular] -> homogentisate [cytosol]. Transport of Homogentisate (reversible), no gene assigned.
- L-hydroxylysine [cytosol] -> L-hydroxylysine [extracellular]. Transport of Erythro-5-Hydroxy-L-Lysinium, Diffusion, no gene assigned.
- L-hydroxylysine [extracellular] -> L-hydroxylysine [cytosol]. Transport of Erythro-5-Hydroxy-L-Lysinium, Diffusion (reversible), no gene assigned.
- 26-hydroxycholesterol [mitochondria] -> 26-hydroxycholesterol [cytosol]. Transport of 26-Hydroxycholesterol, Intracellular, no gene assigned.
- 26-hydroxycholesterol [cytosol] -> 26-hydroxycholesterol [mitochondria]. Transport of 26-Hydroxycholesterol, Intracellular (reversible), no gene assigned.
- trehalose [extracellular] -> trehalose [cytosol]. Transport of Trehalose, Reversible, no gene assigned.
- trehalose [cytosol] -> trehalose [extracellular]. Transport of Trehalose, Reversible (reversible), no gene assigned.
- H+ [extracellular] + Glycyl-Histidyl-Asparagine [extracellular] -> H+ [cytosol] + Glycyl-Histidyl-Asparagine [cytosol]. Transport of GlyHisAsn, Extracellular, encoded by SLC15A2.
- H+ [cytosol] + Glycyl-Histidyl-Asparagine [cytosol] -> H+ [extracellular] + Glycyl-Histidyl-Asparagine [extracellular]. Transport of GlyHisAsn, Extracellular (reversible), encoded by SLC15A2.
- H+ [extracellular] + Lysyl-Tyrosyl-Isoleucine [extracellular] -> H+ [cytosol] + Lysyl-Tyrosyl-Isoleucine [cytosol]. Transport of LystyrIle, Extracellular, encoded by SLC15A2.
- H+ [cytosol] + Lysyl-Tyrosyl-Isoleucine [cytosol] -> H+ [extracellular] + Lysyl-Tyrosyl-Isoleucine [extracellular]. Transport of LystyrIle, Extracellular (reversible), encoded by SLC15A2.
- H+ [extracellular] + Tryptophanyl-Isoleucyl-Tryptophan [extracellular] -> H+ [cytosol] + Tryptophanyl-Isoleucyl-Tryptophan [cytosol]. Transport of TrpIleTrp, Extracellular, encoded by SLC15A2.
- H+ [cytosol] + Tryptophanyl-Isoleucyl-Tryptophan [cytosol] -> H+ [extracellular] + Tryptophanyl-Isoleucyl-Tryptophan [extracellular]. Transport of TrpIleTrp, Extracellular (reversible), encoded by SLC15A2.
- 1-Gamma-Linolenoyl-Cholesterol, Cholesterol-Ester (18:3, Delta 6, 9, 12) [extracellular] -> 1-Gamma-Linolenoyl-Cholesterol, Cholesterol-Ester (18:3, Delta 6, 9, 12) [cytosol]. Transport of 1-Gamma-Linolenoyl-Cholesterol, Cholesterol-Ester (18:3, Delta 6, 9, 12), no gene assigned.
- 1-Gamma-Linolenoyl-Cholesterol, Cholesterol-Ester (18:3, Delta 6, 9, 12) [cytosol] -> 1-Gamma-Linolenoyl-Cholesterol, Cholesterol-Ester (18:3, Delta 6, 9, 12) [lysosome]. Intracellular Transport of 1-Gamma-Linolenoyl-Cholesterol, Cholesterol-Ester (18:3, Delta 6, 9, 12), no gene assigned.
- 1-Gamma-Linolenoyl-Cholesterol, Cholesterol-Ester (18:3, Delta 6, 9, 12) [lysosome] -> 1-Gamma-Linolenoyl-Cholesterol, Cholesterol-Ester (18:3, Delta 6, 9, 12) [cytosol]. Intracellular Transport of 1-Gamma-Linolenoyl-Cholesterol, Cholesterol-Ester (18:3, Delta 6, 9, 12) (reversible), no gene assigned.
- 1-Gamma-Linolenoyl-Cholesterol, Cholesterol-Ester (18:3, Delta 6, 9, 12) [cytosol] -> 1-Gamma-Linolenoyl-Cholesterol, Cholesterol-Ester (18:3, Delta 6, 9, 12) [extracellular]. Transport of 1-Gamma-Linolenoyl-Cholesterol, Cholesterol-Ester (18:3, Delta 6, 9, 12) (reversible), no gene assigned.
- 1-Linoleoyl-Cholesterol, Cholesterol-Ester (18:2, Delta 9, 12) [extracellular] -> 1-Linoleoyl-Cholesterol, Cholesterol-Ester (18:2, Delta 9, 12) [cytosol]. Transport of 1-Gamma-Linolenoyl-Cholesterol, Cholesterol-Ester (18:2, Delta 9, 12), no gene assigned.
- 1-Linoleoyl-Cholesterol, Cholesterol-Ester (18:2, Delta 9, 12) [cytosol] -> 1-Linoleoyl-Cholesterol, Cholesterol-Ester (18:2, Delta 9, 12) [lysosome]. Intracellular Transport of 1-Linoleoyl-Cholesterol, Cholesterol-Ester (18:2, Delta 9, 12), no gene assigned.
- 1-Linoleoyl-Cholesterol, Cholesterol-Ester (18:2, Delta 9, 12) [lysosome] -> 1-Linoleoyl-Cholesterol, Cholesterol-Ester (18:2, Delta 9, 12) [cytosol]. Intracellular Transport of 1-Linoleoyl-Cholesterol, Cholesterol-Ester (18:2, Delta 9, 12) (reversible), no gene assigned.
- 1-Linoleoyl-Cholesterol, Cholesterol-Ester (18:2, Delta 9, 12) [cytosol] -> 1-Linoleoyl-Cholesterol, Cholesterol-Ester (18:2, Delta 9, 12) [extracellular]. Transport of 1-Gamma-Linolenoyl-Cholesterol, Cholesterol-Ester (18:2, Delta 9, 12) (reversible), no gene assigned.
- 1-Vaccenoyl-Cholesterol, Cholesterol-Ester (18:1, Delta 11) [extracellular] -> 1-Vaccenoyl-Cholesterol, Cholesterol-Ester (18:1, Delta 11) [cytosol]. Transport of 1-Vaccenoyl-Cholesterol, Cholesterol-Ester (18:1, Delta 11), no gene assigned.
- 1-Vaccenoyl-Cholesterol, Cholesterol-Ester (18:1, Delta 11) [cytosol] -> 1-Vaccenoyl-Cholesterol, Cholesterol-Ester (18:1, Delta 11) [lysosome]. Intracellular Transport of 1-Vaccenoyl-Cholesterol, Cholesterol-Ester (18:1, Delta 11), no gene assigned.
- 1-Vaccenoyl-Cholesterol, Cholesterol-Ester (18:1, Delta 11) [lysosome] -> 1-Vaccenoyl-Cholesterol, Cholesterol-Ester (18:1, Delta 11) [cytosol]. Intracellular Transport of 1-Vaccenoyl-Cholesterol, Cholesterol-Ester (18:1, Delta 11) (reversible), no gene assigned.
- 1-Vaccenoyl-Cholesterol, Cholesterol-Ester (18:1, Delta 11) [cytosol] -> 1-Vaccenoyl-Cholesterol, Cholesterol-Ester (18:1, Delta 11) [extracellular]. Transport of 1-Vaccenoyl-Cholesterol, Cholesterol-Ester (18:1, Delta 11) (reversible), no gene assigned.
- 1-Timnodnoyl-Cholesterol, Cholesterol-Ester (20:5, Delta 5,8,11,14,17) [extracellular] -> 1-Timnodnoyl-Cholesterol, Cholesterol-Ester (20:5, Delta 5,8,11,14,17) [cytosol]. Transport of 1-Timnodnoyl-Cholesterol, Cholesterol-Ester (20:5, Delta 5, 8, 11, 14, 17), no gene assigned.
- 1-Timnodnoyl-Cholesterol, Cholesterol-Ester (20:5, Delta 5,8,11,14,17) [cytosol] -> 1-Timnodnoyl-Cholesterol, Cholesterol-Ester (20:5, Delta 5,8,11,14,17) [lysosome]. Intracellular Transport of 1-Timnodnoyl-Cholesterol, Cholesterol-Ester (20:5, Delta 5, 8, 11, 14, 17), no gene assigned.
- 1-Timnodnoyl-Cholesterol, Cholesterol-Ester (20:5, Delta 5,8,11,14,17) [lysosome] -> 1-Timnodnoyl-Cholesterol, Cholesterol-Ester (20:5, Delta 5,8,11,14,17) [cytosol]. Intracellular Transport of 1-Timnodnoyl-Cholesterol, Cholesterol-Ester (20:5, Delta 5, 8, 11, 14, 17) (reversible), no gene assigned.
- 1-Timnodnoyl-Cholesterol, Cholesterol-Ester (20:5, Delta 5,8,11,14,17) [cytosol] -> 1-Timnodnoyl-Cholesterol, Cholesterol-Ester (20:5, Delta 5,8,11,14,17) [extracellular]. Transport of 1-Timnodnoyl-Cholesterol, Cholesterol-Ester (20:5, Delta 5, 8, 11, 14, 17) (reversible), no gene assigned.
- Cholesteryl Arachidonate, Cholesterol-Ester (20:4, Delta 5,8,11,14) [extracellular] -> Cholesteryl Arachidonate, Cholesterol-Ester (20:4, Delta 5,8,11,14) [cytosol]. Transport of Cholesteryl Arachidonate, Cholesterol-Ester (20:4, Delta 5, 8, 11, 14), no gene assigned.
- Cholesteryl Arachidonate, Cholesterol-Ester (20:4, Delta 5,8,11,14) [cytosol] -> Cholesteryl Arachidonate, Cholesterol-Ester (20:4, Delta 5,8,11,14) [lysosome]. Intracellular Transport of Cholesteryl Arachidonate, Cholesterol-Ester (20:4, Delta 5, 8, 11, 14), no gene assigned.
- Cholesteryl Arachidonate, Cholesterol-Ester (20:4, Delta 5,8,11,14) [lysosome] -> Cholesteryl Arachidonate, Cholesterol-Ester (20:4, Delta 5,8,11,14) [cytosol]. Intracellular Transport of Cholesteryl Arachidonate, Cholesterol-Ester (20:4, Delta 5, 8, 11, 14) (reversible), no gene assigned.
- Cholesteryl Arachidonate, Cholesterol-Ester (20:4, Delta 5,8,11,14) [cytosol] -> Cholesteryl Arachidonate, Cholesterol-Ester (20:4, Delta 5,8,11,14) [extracellular]. Transport of Cholesteryl Arachidonate, Cholesterol-Ester (20:4, Delta 5, 8, 11, 14) (reversible), no gene assigned.
- Cholesteryl Docosahexanoate, Cholesterol-Ester (22:6, Delta 4,7,10,13,16,19) [extracellular] -> Cholesteryl Docosahexanoate, Cholesterol-Ester (22:6, Delta 4,7,10,13,16,19) [cytosol]. Transport of Cholesteryl Docosahexanoate, Cholesterol-Ester (22:6, Delta 4, 7, 10, 13, 16, 19), no gene assigned.
- Cholesteryl Docosahexanoate, Cholesterol-Ester (22:6, Delta 4,7,10,13,16,19) [cytosol] -> Cholesteryl Docosahexanoate, Cholesterol-Ester (22:6, Delta 4,7,10,13,16,19) [lysosome]. Intracellular Transport of Cholesteryl Docosahexanoate, Cholesterol-Ester (22:6, Delta 4, 7, 10, 13, 16, 19), no gene assigned.
- Cholesteryl Docosahexanoate, Cholesterol-Ester (22:6, Delta 4,7,10,13,16,19) [lysosome] -> Cholesteryl Docosahexanoate, Cholesterol-Ester (22:6, Delta 4,7,10,13,16,19) [cytosol]. Intracellular Transport of Cholesteryl Docosahexanoate, Cholesterol-Ester (22:6, Delta 4, 7, 10, 13, 16, 19) (reversible), no gene assigned.
- Cholesteryl Docosahexanoate, Cholesterol-Ester (22:6, Delta 4,7,10,13,16,19) [cytosol] -> Cholesteryl Docosahexanoate, Cholesterol-Ester (22:6, Delta 4,7,10,13,16,19) [extracellular]. Transport of Cholesteryl Docosahexanoate, Cholesterol-Ester (22:6, Delta 4, 7, 10, 13, 16, 19) (reversible), no gene assigned.